One subsystem of iPfu, Genome-scale metabolic model of Pyrococcus furiosus Strain DSM 3638 (zhanglab/GEM-iPfu), a genome-scale metabolic model of an organism or community that the file does not name: 11 reactions and 5 genes.

1. GTP cyclohydrolase IV (GCYH), EC 3.5.4.16
   H2O + GTP <=> Formate (For) + 7,8-Dihydroneopterin 3'-triphosphate (H2NTP)  (cytosol)
   Genes: PF1832
   Evidence: PMID 22931285, 17032654

2. 7,8-dihydroneopterin 3-triphosphate acetaldehyde-lyase (6-carboxy-5,6,7,8-tetrahydropterin and triphosphate-forming), EC 4.1.2.50
   H2O + 7,8-Dihydroneopterin 3'-triphosphate (H2NTP) => Acetaldehyde + Inorganic triphosphate + 6-Carboxy-5,6,7,8-tetrahydropterin  (cytosol)
   Genes: PF0219

3. 6-pyruvoyl tetrahydropterin synthase (PTPS-III), EC 4.1.2.60
   7,8-Dihydroneopterin 3'-triphosphate (H2NTP) <=> 6-Hydroxymethyl-7,8-dihydropterin (6-HMD) + Glycolaldehyde triphosphate  (cytosol)
   Genes: PF1278
   Evidence: PMID 22931285, 19395485
   Note: "The reference (pmid:22931285) assumed that most Thermococcales use a PTPS-III dependent bypass and provided the reference gene of Pfu. The PTPS-III reaction is R11719 (pmid:19395485)."

4. ATP:2-amino-4-hydroxy-6-hydroxymethyl-7,8-dihydropteridine 6-pyrophosphotransferase, EC 2.7.6.3
   ATP + 6-Hydroxymethyl-7,8-dihydropterin (6-HMD) <=> AMP + 6-Hydroxymethyl-7,8-dihydropterin diphosphate (6-HMDP)  (cytosol)
   Genes: PF0930

5. chorismate:L-glutamine aminotransferase, EC 2.6.1.85
   L-Glutamine (Gln-L) + Chorismate => L-Glutamic acid (Glu-L) + 4-Amino-4-deoxychorismate (ADC)  (cytosol)
   Note: "two-step reaction (see R00256 + R05552); fill the gap from chorismate (C00251) to produce 4-Aminobenzoate (C00568), which is a precursor for folate biosynthesis."

6. gapfilling reaction of biosynthesis of Terahydrofolate (THF)
   ATP + NADPH + L-Glutamic acid (Glu-L) + Proton (H+) + 7,8-Dihydropteroate (DHP) => NADP + ADP + Phosphate + 5,6,7,8-Tetrahydrofolate (THF)  (cytosol)
   Evidence: PMID 22536150, 15554970
   Note: "The reference (pimd:15554970) show the pathway to produce THF in Archaea using NADPH as cofactor. This gapfilling reaction is based on this pathway."

7. 4-amino-4-deoxychorismate pyruvate-lyase, EC 4.1.3.38
   4-Amino-4-deoxychorismate (ADC) => Pyruvate (Pyr) + 4-Aminobenzoate (4ABZ)  (cytosol)
   Note: "fill the gap from chorismate (C00251) to produce 4-Aminobenzoate (C00568), which is a precursor for folate biosynthesis."

8. 4-(beta-D-ribofuranosyl)aminobenzene 5'-phosphate synthase (RFA-P synthase), EC 2.4.2.54
   5-Phospho-alpha-D-ribose 1-diphosphate (PRPP) + 4-Aminobenzoate (4ABZ) => CO2 + Diphosphate + 4-(B-D-ribofuranosyl)aminobenzene 5'-phosphate  (cytosol)
   Genes: PF0903
   Evidence: PMID 21634403, 15262968
   Note: "The enzyme is involved in biosynthesis of tetrahydromethanopterin in archaea. It was initially thought to use 4-aminobenzoate (as R11102) as a substrate, but was later shown to utilize 4-hydroxybenzoate (as R10337) [pmid:21634403]. The reference gene is MJ_1427 from Methanocaldococcus jannaschii with 0.305 identity to PF0903."

9. 4-(beta-D-ribofuranosyl)aminobenzene 5'-phosphate synthase (RFA-P synthase), EC 2.4.2.54
   5-Phospho-alpha-D-ribose 1-diphosphate (PRPP) + 4-Hydroxybenzoate (4HBZ) => CO2 + Diphosphate + 4-(beta-D-Ribofuranosyl)phenol 5'-phosphate  (cytosol)
   Genes: PF0903
   Evidence: PMID 21634403, 15262968
   Note: "The enzyme is involved in biosynthesis of tetrahydromethanopterin in archaea. It was initially thought to use 4-aminobenzoate (as R11102) as a substrate, but was later shown to utilize 4-hydroxybenzoate (as R10337) [pmid:21634403]. The reference gene is MJ_1427 from Methanocaldococcus jannaschii with 0.305 identity to PF0903."

10. non-enzymatic isomerizing of 10-Formyl-THF and 5-Fomyl-THF
   10-Formyltetrahydrofolate <=> Folinic acid  (cytosol)

Boundary reactions, cytosol, leaves the system: Glycolaldehyde triphosphate.

Subsystem: "Folate biosynthesis"